Glycine, serine and threonine metabolism in an organism or community that the file does not name
Subsystem of 1496.3076.PATRIC.KEGGprot.bhi (csbl/cdifficile_diet_interactions), a genome-scale metabolic model of an organism or community that the file does not name. It holds 22 reactions and 35 genes.
The model file names no subsystems; reactions are grouped by the subsystem or pathway that their identifiers have in BiGG, VMH, KEGG or MetaCyc, so a group may be only a fragment of its pathway.
The model names genes by KEGG entries, such as hsw:Hsw_PA0101. These are probably homologs, not this organism's own genes.

1. ATP:L-homoserine O-phosphotransferase, EC 2.7.1.39
   L-Homoserine + ATP -> O-Phospho-L-homoserine + ADP + H+  (cytosol)
   Genes: hsw:Hsw_PA0101 or cdf:CD630_21190

2. O-Phospho-L-homoserine phospho-lyase (adding water), EC 4.2.3.1, 4.2.99.2
   H2O + O-Phospho-L-homoserine -> Phosphate + L-Threonine  (cytosol)
   Genes: cdc:CD196_1982 or pko:PKOR_19500

3. L-Threonine:NAD+ oxidoreductase, EC 1.1.1.103
   L-Threonine + NAD <-> L-2-Amino-acetoacetate + NADH + H+  (cytosol)
   Genes: fek:C1H87_02770

4. Threonine Aldolase, EC 4.1.2.5
   L-Threonine <-> Glycine + Acetaldehyde  (cytosol)
   Genes: cdc:CD196_2431

5. Glycine Transaminase, EC 2.6.1.4, 2.6.1.44
   Glyoxalate + L-Glutamate <-> 2-Oxoglutarate + Glycine  (cytosol)
   Genes: pcl:Pcal_1612 or cex:CSE_12940

6. L-2,4-diaminobutyrate:2-oxoglutarate 4-aminotransferase, EC 2.6.1.-, 2.6.1.76
   L-Aspartate4-semialdehyde + L-Glutamate <-> L-2,4-Diaminobutyrate + 2-Oxoglutarate  (cytosol)
   Genes: masy:DPH57_09155 or thk:CCZ27_04215

7. L-2,4-diaminobutanoate carboxy-lyase, EC 4.1.1.86
   H+ + L-2,4-Diaminobutyrate -> 1,3-Propanediamine + CO2  (cytosol)
   Genes: ddh:Desde_1774

8. Serine--Glyoxylate Aminotransferase, EC 2.6.1.45
   Glyoxalate + L-Serine <-> Hydroxypyruvate + Glycine  (cytosol)
   Genes: pcl:Pcal_1612 or cex:CSE_12940

9. 5,10-Methylenetetrahydrofolate:glycine hydroxymethyltransferase, EC 2.1.2.1
   L-Serine + Tetrahydrofolate <-> H2O + Glycine + 5-10-Methylenetetrahydrofolate  (cytosol)
   Genes: cdf:CD630_27260 or cdf:CD630_28340

10. Rxn0-5234.M.Chlamyexp.L-Allo-Threonine, EC 4.1.2.48, 4.1.2.49, 4.1.2.5
   L-Allothreonine <-> Glycine + Acetaldehyde  (cytosol)
   Genes: cdc:CD196_2431

11. S-Aminomethyldihydrolipoylprotein:(6S)-Tetrahydrofolate Aminomethyltransferase (Ammonia-Forming), EC 2.1.2.10
   S-Aminomethyldihydrolipoylprotein + Tetrahydrofolate <-> Dihydrolipolprotein + NH3 + 5-10-Methylenetetrahydrofolate  (cytosol)
   Genes: dsl:Dacsa_3563

12. Serine--Pyruvate Aminotransferase, EC 2.6.1.51
   Pyruvate + L-Serine <-> L-Alanine + Hydroxypyruvate  (cytosol)
   Genes: pcl:Pcal_1612 or cex:CSE_12940

13. Homoserine Dehydrogenase, EC 1.1.1.3
   NAD + L-Homoserine <-> NADH + H+ + L-Aspartate4-semialdehyde  (cytosol)
   Genes: cdf:CD630_15800 or cfu:CFU_2457 or cdc:CD196_1025

14. Homoserine Dehydrogenase, EC 1.1.1.3
   NADP + L-Homoserine <-> NADPH + H+ + L-Aspartate4-semialdehyde  (cytosol)
   Genes: cdf:CD630_15800 or cfu:CFU_2457 or cdc:CD196_1025

15. Aspartate-Semialdehyde Dehydrogenase, EC 1.2.1.11
   4-Phospho-L-aspartate + NADPH + H+ <-> NADP + Phosphate + L-Aspartate4-semialdehyde  (cytosol)
   Genes: cdf:CD630_32240 or kci:CKCE_0405

16. Phosphoglycerate Dehydrogenase, EC 1.1.1.95
   NAD + 3-Phosphoglycerate <-> 3-Phosphonooxypyruvate + NADH + H+  (cytosol)
   Genes: cdf:CD630_09950 or lku:APS55_04210

17. R09800, EC 3.5.4.44
   Ectoine + H2O <-> (2S)-2-acetamido-4-aminobutanoate  (cytosol)
   Genes: bco:Bcell_3360 or bkw:BkAM31D_11445 or amt:Amet_1194 or keb:GXN75_13265

18. L-O-Phosphoserine phosphohydrolase, EC 3.1.3.3
   phosphoserine + H2O -> Phosphate + L-Serine  (cytosol)
   Genes: fpl:Ferp_0598 or pdc:CDIF630_02014

19. L-Serine Ammonia-Lyase, EC 4.2.1.13, 4.3.1.17, 4.3.1.19
   L-Serine -> NH3 + Pyruvate  (cytosol)
   Genes: cdf:CD630_32220 or cdf:CD630_25140

20. Creatine amidinohydrolase, EC 3.5.3.3
   Creatine + H2O -> Urea + Sarcosine  (cytosol)
   Genes: cfn:CFAL_02435 or mamo:A6B35_32655 or apm:HIMB5_00002710

21. Aspartate Kinase, EC 2.7.2.4
   ATP + L-Aspartate <-> ADP + 4-Phospho-L-aspartate  (cytosol)
   Genes: cdf:CD630_20540 or cdf:CD630_13220

22. D-Serine Ammonia-Lyase, EC 4.3.1.18
   D-Serine -> NH3 + Pyruvate  (cytosol)
   Genes: ppr:PBPRA1270